Streptomycin biosynthesis in Lactiplantibacillus plantarum
Subsystem of Lactobacillus plantarum strain PC520 (Tjmoutinho/Lactobacillus), a genome-scale metabolic model of Lactiplantibacillus plantarum. It holds 4 reactions and 5 genes.
The model file names no subsystems; reactions are grouped by the subsystem or pathway that their identifiers have in BiGG, VMH, KEGG or MetaCyc, so a group may be only a fragment of its pathway.

reaction | equation | compartment | EC | gene rule | PMID
rxn01997_c: dTDPglucose 4,6-hydro-lyase | dTDPglucose → H2O + dTDP-4-oxo-6-deoxy-D-glucose | cytosol | 4.2.1.46 | 1590_._289_._peg_._2960 | -
rxn00883_c: 1D-myo-Inositol 3-phosphate phosphohydrolase | H2O + Inositol 3-phosphate → Phosphate + L-Inositol | cytosol | 3.1.3.25 | 1590_._289_._peg_._234 | -
rxn01593_c: ATP:streptomycin 6-phosphotransferase | ATP + Streptomycin ⇌ ADP + Streptomycin 6-phosphate | cytosol | 2.7.1.72 | 1590_._289_._peg_._1622 or 1590_._289_._peg_._350 | -
rxn00216_c: ATP:D-glucose 6-phosphotransferase | ATP + D-Glucose ⇌ ADP + H+ + D-glucose-6-phosphate | cytosol | 2.7.1.1, 2.7.1.2 | 1590_._289_._peg_._1408 | -